Tryptophan synthesis in Staphylococcus aureus subsp. aureus MSSA476
Subsystem of Staphylococcus_aureus_subsp._aureus_MSSA476_SEED_model (yw595/SEED), a genome-scale metabolic model of Staphylococcus aureus subsp. aureus MSSA476. It holds 9 reactions and 8 genes.

1. Chorismate pyruvate-lyase (amino-accepting) (rxn00727), EC 4.1.3.27
   L-Glutamine + Chorismate -> Pyruvate + L-Glutamate + H+ + Anthranilate  (cytosol)
   Genes: peg.1298 and peg.1299 and peg.1298

2. N-(5-Phospho-D-ribosyl)anthranilate:pyrophosphate (rxn00791), EC 2.4.2.18
   Anthranilate + PRPP -> PPi + N-5-phosphoribosyl-anthranilate  (cytosol)
   Genes: peg.1300

3. N-(5-Phospho-beta-D-ribosyl)anthranilate ketol-isomerase (rxn02508), EC 5.3.1.24
   N-5-phosphoribosyl-anthranilate <-> 1-(2-carboxyphenylamino)-1-deoxyribulose 5-phosphate  (cytosol)
   Genes: peg.1302

4. 1-(2-Carboxyphenylamino)-1-deoxy-D-ribulose-5-phosphate (rxn02507), EC 4.1.1.48
   H+ + 1-(2-carboxyphenylamino)-1-deoxyribulose 5-phosphate -> H2O + CO2 + Indoleglycerol phosphate  (cytosol)
   Genes: peg.1301

5. (1S,2R)-1-C-(indol-3-yl)glycerol 3-phosphate (rxn01682), EC 4.2.1.20
   Indoleglycerol phosphate <-> Glyceraldehyde3-phosphate + indol  (cytosol)
   Genes: peg.1303 and peg.1304 and peg.1303

6. L-Serine hydro-lyase (adding indoleglycerol-phosphate) (rxn01964), EC 4.2.1.20
   L-Serine + Indoleglycerol phosphate <-> H2O + L-Tryptophan + Glyceraldehyde3-phosphate  (cytosol)
   Genes: peg.1303 and peg.1304 and peg.1303

7. L-Serine hydro-lyase (adding indoleglycerol-phosphate) (rxn00474), EC 4.2.1.122, 4.2.1.20
   L-Serine + indol <-> H2O + L-Tryptophan  (cytosol)
   Genes: peg.1303 and peg.1304 and peg.1303

8. N-(5'-Phospho-D-ribosylformimino)-5-amino-1- (rxn03175), EC 5.3.1.16
   phosphoribosylformiminoaicar-phosphate <-> phosphoribulosylformimino-AICAR-phosphate  (cytosol)
   Genes: peg.2539

9. Chorismate pyruvate-lyase (amino-accepting) (rxn00726), EC 4.1.3.27
   NH3 + Chorismate -> H2O + Pyruvate + H+ + Anthranilate  (cytosol)
   Genes: peg.1298 and peg.1299 and peg.1298